P3_C5 (Mvgnu/glyclact), a genome-scale metabolic model of an organism or community that the file does not name: subsystems with one or two reactions
The model file names no subsystems; reactions are grouped by the subsystem or pathway that their identifiers have in BiGG, VMH, KEGG or MetaCyc, so a group may be only a fragment of its pathway.

- (R)-Propane-1,2-diol => H2O + Propanal in the cytosol. R Propane 1 2 diol dehydratase, no gene assigned.
- CoA + NAD+ + Propanal => H+ + NADH + Propanoyl-CoA in the cytosol. Methylmalonate-semialdehyde dehydrogenase (propanol) (EC 1.2.1.87), encoded by BDJHCADA_05306.
Subsystem: 1 2 Propanediol Catabolism

- H+ + L-Lactaldehyde + NADPH <=> 1,3-Propanediol + NADP+ in the cytosol. 1,3-propanediol dehydrogenase, encoded by BDJHCADA_03785.
- D-Mannose <=> D-Glucose in the cytosol. Manose epimerase, no gene assigned.
Subsystem: Alternate Carbon

- 2-Dehydropantoate <=> 3-Methyl-2-oxobutanoate + Formaldehyde in the cytosol. 2-dehydropantoate formaldehyde-lyase (3-methyl-2-oxobutanoate-forming) (EC 2.1.2.11, 4.1.2.12), encoded by BDJHCADA_01900.
- FAD + Glutaryl-CoA => FADH2 + Glutaconyl-CoA in the cytosol. GCOADH, no gene assigned.
Subsystem: Pantothenate and CoA biosynthesis

- CoA + 3-Oxoadipyl-CoA => Acetyl-CoA + Succinyl-CoA in the cytosol. 3-oxoadipyl-CoA thiolase (EC 2.3.1.16, 2.3.1.174), no gene assigned.
- 4-Carboxymuconolactone + H+ => 5-Oxo-4,5-dihydrofuran-2-acetate + CO2 in the cytosol. 4 carboxymuconolactone decarboxylase (EC 4.1.1.44), encoded by BDJHCADA_00238 or BDJHCADA_01975 or BDJHCADA_02830.
Subsystem: Benzoate degradation

- 4-Hydroxyphenylacetaldehyde + H2O + NAD+ <=> 4-Hydroxyphenylacetate + 2 H+ + NADH in the cytosol. Aldehyde dehydrogenase  4 hydroxyphenylacetaldehyde  NAD (EC 1.2.1.53), no gene assigned.
- 5-Carboxy-2-oxohept-3-enedioate + H+ => 2-Hydroxyhepta-2-4-dienedioate + CO2 in the cytosol. OPET decarboxylase, encoded by BDJHCADA_03274.
Subsystem: Aromatic Acid Breakdown

- R Acetoin + CoA + NAD+ => Acetaldehyde + Acetyl-CoA + H+ + NADH in the cytosol. Acetoin dehydrogenase, encoded by BDJHCADA_02377 or BDJHCADA_02834.
Subsystem: Alternate Carbon, Butanediol Metabolism

- Adenosyl cobinamide + H2O <=> Adenosyl-cobyric acid + 1-Aminopropan-2-ol in the cytosol. MNXR85327 (EC 3.5.1.90), encoded by BDJHCADA_02934.
Subsystem: Vitamins & Cofactor Biosynthesis

- 5-amino-1-(5-phospho-D-ribosyl)imidazole + H2O => 4-Amino-5-hydroxymethyl-2-methylpyrimidine + Glycolaldehyde + 0.5 O2 + Phosphate in the cytosol. 4 amino 5 hydroxymethyl 2 methylpyrimidine synthetase, encoded by BDJHCADA_02972 or BDJHCADA_05389.
- Fe2+ + Protoporphyrin => 2 H+ + Protoheme in the cytosol. Heme B synthesis reaction (EC 4.99.1.1), encoded by BDJHCADA_04632.
Subsystem: Coenzymes and prosthetic groups

- 5-amino-1-(5-phospho-D-ribosyl)imidazole + ATP + CO2 + H2O => 5-amino-1-(5-phospho-D-ribosyl)imidazole-4-carboxylate + ADP + 2 H+ + Phosphate in the cytosol. Phosphoribosylaminoimidazole carboxylase  ATP dependent, encoded by BDJHCADA_06143 and BDJHCADA_06144.
- ATP + Glycine + 5-Phospho-beta-D-ribosylamine <=> ADP + N1-(5-Phospho-D-ribosyl)glycinamide + H+ + Phosphate in the cytosol. Phosphoribosylamine---glycine ligase (EC 6.3.4.13), no gene assigned.
Subsystem: Purine metabolism (De novo)

- D Arabinose + H+ + NADPH => Arabl D c + NADP+ in the cytosol. ALDR, no gene assigned.
- Arabl D c + NAD+ => H+ + NADH + D-Xylulose in the cytosol. AL4D, encoded by BDJHCADA_03271.
Subsystem: Arabinogalactan biosynthesis

- 2-Oxoglutarate + D-Alanine <=> D-Glutamate + Pyruvate in the cytosol. D-alanine transaminase (EC 2.6.1.21), encoded by BDJHCADA_00480.
Subsystem: Stickland Reaction

- D-Glyceraldehyde + H+ + NADPH <=> Glycerol + NADP+ in the cytosol. Alcohol dehydrogenase  glycerol  NADP (EC 1.1.1.2, 1.1.1.21, 1.1.1.372, 1.1.1.72), encoded by BDJHCADA_00766 or BDJHCADA_01045 or BDJHCADA_03464 or BDJHCADA_05960.
- ATP + Dihydroxyacetone => ADP + Dihydroxyacetone phosphate + H+ in the cytosol. Dihydroxyacetone kinase (EC 2.7.1.29), encoded by BDJHCADA_00244 or BDJHCADA_00988.
Subsystem: Glycerolipid metabolism

- 2-Demethylmenaquinone 8 + S-Adenosyl-L-methionine + H+ => S-Adenosyl-L-homocysteine + Menaquinol 8 in the cytosol. S-adenosylmethione:2-demthylmenaquinone methyltransferase (menaquinone 8), encoded by BDJHCADA_00410.
Subsystem: Ubiquinone Biosynthesis

- 2,3-diketo-5-methylthio-1-phosphopentane + H2O => 1,2-Dihydroxy-5-(methylthio)pent-1-en-3-one + Phosphate in the cytosol. Enolase-phosphatase E1 (EC 3.1.3.77), no gene assigned.
- 1,2-Dihydroxy-5-(methylthio)pent-1-en-3-one + O2 => 2-keto-4-methylthiobutyrate + Formate + 2 H+ in the cytosol. 1;2-dihydroxy-3-keto-5-methylthiopentene dioxygenase (EC 1.13.11.54), encoded by BDJHCADA_03670.
Subsystem: Methionine Salvage

- Arsenite [cytosol] + H+ [periplasm] => Arsenite [periplasm] + H+ [cytosol]. Arsenite transporter via proton antiport  periplasm, encoded by BDJHCADA_04434.
- Copper [cytosol] + H+ [periplasm] + Potassium [periplasm] => Copper [periplasm] + H+ [cytosol] + Potassium [cytosol]. Copper  Cu2  transport out via proton antiport  periplasm, no gene assigned.
Subsystem: Heavy Metal Tolerance

- L-Aspartate + NAD+ => 2 H+ + Iminoaspartate + NADH in the cytosol. L-aspartate oxidase (EC 1.4.1.21), encoded by BDJHCADA_05813.
- H+ + Nicotinate + 5-Phospho-alpha-D-ribose 1-diphosphate <=> Nicotinate D-ribonucleotide + Diphosphate in the cytosol. NAPRTase (rev) (EC 2.4.2.11), encoded by BDJHCADA_00757.
Subsystem: Nicotinate and nicotinamide metabolism

- Arsenate + Reduced thioredoxin + 2 H+ => Arsenite + H2O + Oxidized thioredoxin in the cytosol. Arsenate reductase (thioredoxin) (EC 1.20.4.1, 1.20.4.4), encoded by BDJHCADA_04446.
Subsystem: arsenate detoxification II

- Cellobiose + H2O => 2 D-Glucose in the periplasm. Beta glucosidase  periplasmic, encoded by BDJHCADA_03524.
Subsystem: Cell Envelope Biosynthesis, Cellulose Metabolism

- 3-Ureidoisobutyrate + H2O + 2 H+ => L-3-Amino-isobutanoate + CO2 + Ammonium in the cytosol. Beta ureidopropionase, encoded by BDJHCADA_04040.
Subsystem: Alternate Carbon and Nitrogen source, Nucleotide Metabolism

- 2 Hydrogen peroxide => 2 H2O + O2 in the cytosol. Catalase (EC 1.11.1.21, 1.11.1.6), encoded by BDJHCADA_01003 or BDJHCADA_03071 or BDJHCADA_06229.
- 2 H+ + 2 Superoxide anion => Hydrogen peroxide + O2 in the cytosol. Superoxide dismutase (EC 1.15.1.1), encoded by BDJHCADA_05113 or BDJHCADA_05119.
Subsystem: ROS Detoxification

- Cellobiose + Phosphate <=> D-Glucose 1-phosphate + D-Glucose in the cytosol. Cellobiose phosphorylase (EC 2.4.1.20), encoded by BDJHCADA_02317.
Subsystem: Cellulose Metabolism

- Carbon monoxide + Oxidized ferredoxin + H2O => CO2 + Reduced ferredoxin + 2 H+ in the cytosol. CO2FO, encoded by BDJHCADA_05994.
- Oxidized ferredoxin + Hydrogen => Reduced ferredoxin + 2 H+ in the cytosol. FNRR3, encoded by BDJHCADA_04424.
Subsystem: Oxidoreduction of electron transfer metabolites

- Hydrogen cyanide + Thiosulfate => H+ + Sulfite + Thiocyanate in the cytosol. Cyanide sulfurtransferase (EC 2.8.1.1), encoded by BDJHCADA_02592 or BDJHCADA_03395.
Subsystem: Sulfite metabolism

- 2 Ferricytochrome c C42H52FeN8O6S2 [cytosol] + Reduced pyrroloquinoline-quinone [periplasm] => 2 Ferrocytochrome c C42H53FeN8O6S2 [cytosol] + Pyrroloquinoline-quinone [periplasm]. Cytochrome c reductase  pqq dependent, no gene assigned.
- H2O + Phenethylamine + Pyrroloquinoline-quinone => Ammonium + Phenylacetaldehyde + Reduced pyrroloquinoline-quinone in the periplasm. Phenethylamine pqq  oxidoreductase  deaminating, encoded by BDJHCADA_05028.
Subsystem: Aromatic Compounds Degradation, Phenylacetyl CoA Catabolom

- 7,8-Dihydrofolate + H+ + NADH => NAD+ + 5,6,7,8-Tetrahydrofolate in the cytosol. Dihydrofolate reductase (NAD+) (EC 1.5.1.3), no gene assigned.
- S Aminomethyldihydrolipoylprotein CH6NS2X + 5,6,7,8-Tetrahydrofolate => Dihydrolipolprotein H2S2X + 5,10-Methylenetetrahydrofolate + Ammonium in the cytosol. Glycine cleavage complex (EC 2.1.2.10), encoded by BDJHCADA_01277 or BDJHCADA_01278 or BDJHCADA_01280.
Subsystem: One carbon pool by folate

- 1,2-Dihydroxy-1,2-dihydrophenylacetyl-CoA + CoA + 2 H2O => (3S)-3-Hydroxyadipyl-CoA + Acetyl-CoA + Hydrogen + H+ in the cytosol. 1,2-Dihydroxy-1,2-dihydrophenylacetyl-CoA Hydratase/Isomerase/Ketothiolase complex, no gene assigned.
- (3S)-3-Hydroxyadipyl-CoA => Hydrogen + 3-Oxoadipyl-CoA in the cytosol. 3-hydroxyadipyl-CoA dehydrogenase, no gene assigned.
Subsystem: Phenylacetyl-CoA pathway

- D-2,3-Diketo 4-deoxy-epi-inositol + H2O => 2-Deoxy-5-keto-D-gluconic acid + H+ in the cytosol. D-2,3-Diketo 4-deoxy-epi-inositol dehydratase (EC 3.7.1), encoded by BDJHCADA_05305 and BDJHCADA_05309.
- CoA + Malonate semialdehyde + NAD+ => Acetyl-CoA + CO2 + NADH in the cytosol. Methylmalonate-semialdehyde dehydrogenase (malonic semialdehyde) (EC 1.2.1.18, 1.2.1.27), encoded by BDJHCADA_05306.
Subsystem: Inositol Metabolism

- ATP + CoA + Tetradecanoate (n-C14:0) => AMP + Diphosphate + Tetradecanoyl-CoA (n-C14:0CoA) in the cytosol. Fatty acid  CoA ligase  tetradecanoate, encoded by BDJHCADA_02274 or BDJHCADA_02949.
- (S)-3-Hydroxybutanoyl-CoA <=> (R)-3-Hydroxybutyryl-CoA in the cytosol. 3 hydroxyacyl CoA dehydratase  3 hydroxybutanoyl CoA, no gene assigned.
Subsystem: Fatty Acid Degradation

- 2 Formaldehyde + H2O => Formate + H+ + Methanol in the cytosol. Formaldehyde dismutase, no gene assigned.
Subsystem: Formaldehyde Metabolism

- 2 Reduced ferredoxin + H+ + NADP+ <=> 2 Oxidized ferredoxin + NADPH in the cytosol. Ferredoxin---NADP+ reductase (EC 1.18.1.2), encoded by BDJHCADA_01846.
Subsystem: Photosynthesis

- Farnesyl diphosphate + Isopentenyl diphosphate => Geranylgeranyl diphosphate + Diphosphate in the cytosol. Farnesyltranstransferase (EC 2.5.1.29), encoded by BDJHCADA_02104 or BDJHCADA_05226.
Subsystem: Cholesterol metabolism

- D-Galacturonate + H2O + NAD+ <=> D-Galactarate + 2 H+ + NADH in the cytosol. Galacturonate dehydrogenase, no gene assigned.
Subsystem: Alternate Carbon, Ascorbate and Aldarate Metabolism

- Beta-1,3/1,4-glucan (Barley, n=4, Glc beta1->3,4 Glc) + 3 H2O => 4 D-Glucose in the cytosol. Glucan hydrolysis by beta-1,4- and beta-1,3 glucosidase, encoded by BDJHCADA_03405 or BDJHCADA_04728 or BDJHCADA_04990.
- Beta-1,3/1,4-glucan (Barley, n=6, Glc beta1->3,4 Glc) + 5 H2O => 6 D-Glucose in the cytosol. Glucan hydrolysis by beta-1,4- and beta-1,3 glucosidase, encoded by BDJHCADA_03405 or BDJHCADA_04728 or BDJHCADA_04990.
Subsystem: Glucan Metabolism

- ATP + (R)-Glycerate => 3-Phospho-D-glycerate + ADP + H+ in the cytosol. Glycerate kinase (EC 2.7.1.31), encoded by BDJHCADA_00993.
- Glyoxylate + H+ + NADH => Glycolate + NAD+ in the cytosol. Glycolate dehydrogenase (NAD) (EC 1.1.1.26, 1.1.1.29, 1.1.1.79), encoded by BDJHCADA_02912.
Subsystem: Glyoxylate Metabolism

- 2 H+ + Hydroxylamine + NADH <=> H2O + NAD+ + Ammonium in the cytosol. Hydroxylamine reductase (EC 1.7.1.10, 1.7.99.1), encoded by BDJHCADA_01658.
Subsystem: Nitrite metabolism

- All trans Hexaprenyl diphosphate + Isopentenyl diphosphate => All-trans-Heptaprenyl diphosphate + Diphosphate in the cytosol. Trans-hexaprenyltranstransferase (EC 2.5.1.-), encoded by BDJHCADA_05226 or (BDJHCADA_01938 and BDJHCADA_01943).
Subsystem: Teichoic acid biosynthesis

- 2-Hydroxyhepta-2-4-dienedioate <=> 2-Oxohept-3-ene-1,7-dioate in the cytosol. 2-hydroxyhepta-2,4-diene-1,7-dioate isomerase, encoded by BDJHCADA_03274.
- 2-Oxohept-3-ene-1,7-dioate + H2O => 2,4-Dihydroxyhept-2-enedioate in the cytosol. 2-oxo-hept-3-ene-1,7-dioate hydratase (EC 4.2.1.-), no gene assigned.
Subsystem: Tyrosine metabolism

- 2-Hydroxymuconate semialdehyde + H2O => Formate + 2 H+ + 2-Oxopent-4-enoate in the cytosol. 2 hydroxymuconic semi aldehyde (EC 3.7.1.9), no gene assigned.
Subsystem: Aromatic Compounds Degradation, Toluene Pathway

- (S)-2-Aceto-2-hydroxybutanoate => (R)-3-Hydroxy-3-methyl-2-oxopentanoate in the cytosol. Ketol-acid reductoisomerase, encoded by BDJHCADA_03008.
- (R)-3-Hydroxy-3-methyl-2-oxopentanoate + H+ + NADPH => (R)-2,3-Dihydroxy-3-methylpentanoate + NADP+ in the cytosol. Ketol-acid reductoisomerase, (R)-2,3-Dihydroxy-3-methylpentanoate forming, encoded by BDJHCADA_03008.
Subsystem: Amino acid metabolism: Valine, Leucine and Isoleucine biosynthesis

- Acetyl-CoA + 20 H+ + 7 Malonyl CoA + 14 NADPH => 7 CO2 + 8 CoA + 6 H2O + Hexadecanoate (n-C16:0) + 14 NADP+ in the cytosol. B-ketoacyl synthetase (palmitate, n-C16:0) (EC 2.3.1.41, 2.3.1.85), encoded by (BDJHCADA_02618 and BDJHCADA_02622) or (BDJHCADA_02619 and BDJHCADA_02620 and BDJHCADA_02622) or (BDJHCADA_01727 and BDJHCADA_02619 and BDJHCADA_02620 and BDJHCADA_02622 and BDJHCADA_04726).
Subsystem: Fatty acid elongation

- H2O + Laminaribiose => 2 D-Glucose in the cytosol. Laminaribiase, encoded by BDJHCADA_03405 or BDJHCADA_04990.
Subsystem: Laminarine Metabolism

- L-Methionine <=> D-Methionine in the cytosol. METRR, no gene assigned.
Subsystem: Cysteine and methionine metabolism

- D-Glucose 6-phosphate <=> 1D-myo-Inositol 3-phosphate in the cytosol. 1D-myo-inositol-3-phosphate lyase (isomerizing) (EC 5.5.1.4), no gene assigned.
- H2O + 1D-myo-Inositol 3-phosphate => Myo-Inositol + Phosphate in the cytosol. 1D-myo-Inositol 3-phosphate phosphohydrolase (EC 3.1.3.25), encoded by BDJHCADA_05104.
Subsystem: Inositol phosphate metabolism

- L-Carnosine + H2O => Beta-Alanine + L-Histidine in the cytosol. Nalpha-(beta-alanyl)-L-histidine hydrolase IR, encoded by BDJHCADA_02064 or BDJHCADA_03030.
Subsystem: beta-Alanine metabolism

- ATP + H2O => ADP + H+ + Phosphate in the cytosol. Nucleoside-triphosphatase (ATP) (EC 3.6.1.15, 3.6.1.3, 3.6.1.5, 3.6.1.8, 3.6.3.1, 3.6.3.10, 3.6.3.11, 3.6.3.12, 3.6.3.14, 3.6.3.15, 3.6.3.16, 3.6.3.17, 3.6.3.18, 3.6.3.19, 3.6.3.2, 3.6.3.20, 3.6.3.21, 3.6.3.22, 3.6.3.23, 3.6.3.24, 3.6.3.25, 3.6.3.26, 3.6.3.27, 3.6.3.28, 3.6.3.29, 3.6.3.3, 3.6.3.30, 3.6.3.31, 3.6.3.32, 3.6.3.33, 3.6.3.34, 3.6.3.35, 3.6.3.36, 3.6.3.37, 3.6.3.38, 3.6.3.39, 3.6.3.4, 3.6.3.40, 3.6.3.41, 3.6.3.42, 3.6.3.43, 3.6.3.44, 3.6.3.46, 3.6.3.47, 3.6.3.48, 3.6.3.49, 3.6.3.5, 3.6.3.50, 3.6.3.51, 3.6.3.52, 3.6.3.53, 3.6.3.54, 3.6.3.6, 3.6.3.7, 3.6.3.8, 3.6.3.9, 3.6.4.1, 3.6.4.10, 3.6.4.11, 3.6.4.12, 3.6.4.13, 3.6.4.2, 3.6.4.3, 3.6.4.4, 3.6.4.5, 3.6.4.6, 3.6.4.7, 3.6.4.8, 3.6.4.9), encoded by BDJHCADA_00721 or BDJHCADA_01763.
- ATP + H2O => ADP + H+ + Phosphate in the cytosol. ATP maintenance requirement (EC 3.6.1.15, 3.6.1.3, 3.6.1.5), no gene assigned.
Subsystem: Biomass and maintenance functions

- All-trans-Heptaprenyl diphosphate + Isopentenyl diphosphate => All-trans-Octaprenyl diphosphate + Diphosphate in the cytosol. R05611, no gene assigned.
Subsystem: Ubiquinone and other terpenoid-quinone biosynthesis

- ATP [cytosol] + H2O [cytosol] + Ornithine [extracellular space] => ADP [cytosol] + H+ [cytosol] + Ornithine [cytosol] + Phosphate [cytosol]. Ornithine transport via ABC system (EC 3.6.3.21), encoded by BDJHCADA_05592.
Subsystem: ORN transport

- H+ + Oxalate => CO2 + Formate in the cytosol. Oxalate decarboxylase (EC 4.1.1.2), encoded by BDJHCADA_04445 or BDJHCADA_05532.
Subsystem: Photorespiration/Glyoxylate Degredation

- ATP + Bicarbonate + Pyruvate => ADP + H+ + Oxaloacetate + Phosphate in the cytosol. Pyruvate carboxylase (EC 6.4.1.1), encoded by BDJHCADA_04928.
- Dihydrolipoamide + NAD+ => H+ + Lipoamide + NADH in the cytosol. Pyruvate dehydrogenase (dihydrolipoamide dehydrogenase) reversible (EC 1.8.1.4), encoded by BDJHCADA_00654 or BDJHCADA_04597.
Subsystem: TCA cycle

- CoA + FMN C17H19N4O9P + H+ + Pyruvate => Acetyl-CoA + CO2 + Reduced FMN in the cytosol. PDH2, encoded by BDJHCADA_00753 and BDJHCADA_00754.
Subsystem: Glycolysis

- H+ + Lipoamide + Pyruvate => S-Acetyldihydrolipoamide + CO2 in the cytosol. Pyruvate dehydrogenase (lipoamide) (EC 1.2.4.1), encoded by BDJHCADA_04597.
- S-Acetyldihydrolipoamide + CoA <=> Acetyl-CoA + Dihydrolipoamide in the cytosol. Pyruvate dehydrogenase (dihydrolipoamide) reversible (EC 2.3.1.12, 2.3.1.168), encoded by BDJHCADA_00655.
Subsystem: Gluconeogenesis

- H2O + O2 + Phenethylamine => Hydrogen peroxide + Ammonium + Phenylacetaldehyde in the cytosol. Phenethylamine oxidase (EC 1.4.3.21, 1.4.3.22, 1.4.3.4, 1.4.3.6), encoded by BDJHCADA_02813.
- Hydrogen + O2 + Phenylacetyl-CoA => 1,2-Dihydroxy-1,2-dihydrophenylacetyl-CoA in the cytosol. Phenylacetyl-CoA oxygenase/reductase, no gene assigned.
Subsystem: Phenylalanine metabolism

- Bicarbonate + Phosphoenolpyruvate => Oxaloacetate + Phosphate in the cytosol. Phosphoenolpyruvate carboxylase, encoded by BDJHCADA_05427.
Subsystem: Pyruvate metabolism/TCA Reactions

- D-Fructose 6-phosphate + Phosphate => Acetyl phosphate + D-Erythrose 4-phosphate + H2O in the cytosol. Phosphoketolase (fructose-6-phosphate utilizing), encoded by BDJHCADA_04084.
Subsystem: Calvin cycle/Pentose phosphate pathway

- Alpha-D-Ribose 5-phosphate + Uracil => H2O + Pseudouridine 5 phosphate in the cytosol. Pseudouridylate synthase, no gene assigned.
Subsystem: Translation

- O2 + Pyridoxine => Hydrogen peroxide + Pyridoxal in the cytosol. Pyridoxine oxidase (EC 1.1.3.12, 1.4.3.5), no gene assigned.
Subsystem: Vitamin B6 metabolism

- H2O + Raffinose => D-Fructose + Melibiose in the cytosol. Raffinose hydrolyzing enzyme (EC 3.2.1.26), encoded by BDJHCADA_00481 or BDJHCADA_03449 or BDJHCADA_03451.
Subsystem: Raffinose Metabolism

- H2O + Raffinose => D-Fructose + Melibiose in the periplasm. Raffinose hydrolase (EC 3.2.1.26), encoded by BDJHCADA_00481 or BDJHCADA_03451.
Subsystem: Alternate Carbon source

- D-Fructose 6-phosphate + UDPglucose => H+ + Sucrose 6-phosphate + UDP in the cytosol. Sucrose phosphate synthase (EC 2.4.1.14), encoded by BDJHCADA_03266.
Subsystem: Glycogen and sucrose metabolism

- Pyruvate + L-Serine => L-Alanine + Hydroxypyruvate in the cytosol. Serine-pyruvate aminotransferase (EC 2.6.1.51), encoded by BDJHCADA_06348.
Subsystem: Alanine, aspartate and glutamate metabolism

- H2O + Thiamin monophosphate => Phosphate + Thiamin in the cytosol. Thiamin phosphatase (EC 3.1.3.2), no gene assigned.
Subsystem: Thiamine metabolism

- 2-Oxoglutarate + L-Tryptophan <=> L-Glutamate + Indolepyruvate in the cytosol. Tryptophan transaminase (EC 2.6.1.27), encoded by BDJHCADA_03757.
Subsystem: Tryptophan metabolism

- H2O + UDP-N-acetyl-D-glucosamine <=> N-Acetyl-D-mannosamine + H+ + UDP in the cytosol. UDP-N-acetyl-D-glucosamine 2-epimerase (Hydrolysis) (EC 3.2.1.183, 5.1.3.14, 5.1.3.7), encoded by BDJHCADA_01168 or BDJHCADA_06208.
- UDP-N-acetyl-D-glucosamine <=> UDP-N-acetyl-D-galactosamine in the cytosol. UDP-N-acetylglucosamine 4-epimerase (EC 5.1.3.2, 5.1.3.7), encoded by BDJHCADA_06084.
Subsystem: Aminosugar metabolism

- Geranylgeranyl diphosphate + 7 Isopentenyl diphosphate + H+ => 7 Diphosphate + Undecaprenyl diphosphate in the cytosol. IPDPUDCT, no gene assigned.
Subsystem: Polyprenyl Metabolism